A KEGG organism pathway
Organism: Escherichia coli clone D i14 (Prokaryotes > Bacteria > Enterobacteria > Escherichia)
The steps and any description are KEGG's general ones. This genome's genes are matched to them by orthology.

Genes
- i14_1413: putative tail fiber component Z of prophage [K26967]
- i14_1330: putative tail component of prophage [K26968]
- i14_1414: putative tail component of prophage [K26968]
- i14_1331: putative tail fiber component V of prophage [K26969]
- i14_1415: putative tail component of prophage [K26969]
- i14_1332: putative tail component of prophage [K26970]
- i14_1416: putative tail component of prophage [K26970]
- i14_1333: putative tail component of prophage [K26971]
- i14_1417: putative tail component of prophage [K26971]
- i14_1334: putative tail component of prophage [K26972]
- i14_1418: putative tail component of prophage [K26972]
- i14_1335: putative tail fiber component M of prophage [K26973]
- i14_1419: putative tail component of prophage [K26973]
- i14_1336: putative tail component of prophage [K26974]
- i14_1420: putative tail component of prophage [K26974]
- i14_1337: putative tail fiber component K of prophage [K26975]
- i14_1421: putative tail component of prophage [K26975]
- i14_1338: putative tail assembly protein of cryptic [K26976]
- i14_1422: putative tail component of prophage [K26976]

The pathway described above: Virion - Bacteriophage lambda - Escherichia coli clone D i14
KEGG pathway elc03258
Class: Genetic Information Processing > Information processing in viruses
